Fatty acid biosynthesis in Rubrobacter xylanophilus (strain DSM 9941 / NBRC 16129)
Subsystem of Path2Models BMID000000141687, a genome-scale metabolic model of Rubrobacter xylanophilus (strain DSM 9941 / NBRC 16129). It holds 44 reactions and 20 genes.
The model assigns no subsystems; reactions are grouped by the KEGG pathway of their KEGG reaction, so a group may be only a fragment of its pathway. Arrows are two-way because the pipeline did not curate directions.

1. R07765 (MNXR1839_i), EC 1.3.1.93
   H(+) + NADH(2-) + (2E)-Octadecenoyl-[acp] ⇌ Octadecanoyl-[acyl-carrier protein] + NAD(+)  (intracellular)
   Genes: Rxyl_0853

2. Hexadecanoyl-[acyl-carrier protein]:malonyl-CoA C-acyltransferase(decarboxylating, oxoacyl- and enoyl-reducing) (MNXR1835_i), EC 1.3.1.9, 2.3.1.86
   H(+) + NADH(2-) + trans-Hexadec-2-enoyl-[acp] ⇌ NAD(+) + palmitoyl-[acyl-carrier protein]  (intracellular)
   Genes: Rxyl_0853

3. R07762 (MNXR36453_i), EC 2.3.1.179, 2.3.1.199, 2.3.1.41
   CO(2) + 3-Oxostearoyl-[acp] + holo-[acyl-carrier protein] ⇌ carboxyacetyl-[acyl-carrier protein] + palmitoyl-[acyl-carrier protein]  (intracellular)
   Genes: Rxyl_1383

4. Hexadecanoyl-[acyl-carrier protein:malonyl-CoA C-acyltransferase(decarboxylating, oxoacyl- and enoyl-reducing and thioester-hydrolysing) (MNXR1836_i), EC 1.3.1.10, 2.3.1.85
   H(+) + trans-Hexadec-2-enoyl-[acp] + NADPH ⇌ NADP(+) + palmitoyl-[acyl-carrier protein]  (intracellular)
   Genes: Rxyl_0853

5. R07763 (MNXR192_i), EC 1.1.1.100
   H(+) + 3-Oxostearoyl-[acp] + NADPH ⇌ 3-Hydroxyoctadecanoyl-[acp] + NADP(+)  (intracellular)
   Genes: Rxyl_1381 or Rxyl_3007

6. R07764 (MNXR148_i), EC 4.2.1.134
   H2O + (2E)-Octadecenoyl-[acp] ⇌ 3-Hydroxyoctadecanoyl-[acp]  (intracellular)
   Genes: Rxyl_1380

7. (3R)-3-Hydroxypalmitoyl-[acyl-carrier-protein]:NADP+ oxidoreductase (MNXR190_i), EC 1.1.1.100, 2.3.1.85, 2.3.1.86
   H(+) + 3-oxopalmitoyl-[acyl-carrier protein] + NADPH ⇌ (3R)-3-Hydroxypalmitoyl-[acyl-carrier protein] + NADP(+)  (intracellular)
   Genes: Rxyl_1381 or Rxyl_3007

8. (3R)-3-Hydroxypalmitoyl-[acyl-carrier-protein] hydro-lyase (MNXR146_i), EC 2.3.1.85, 2.3.1.86, 4.2.1.59, 4.2.1.61
   H2O + trans-Hexadec-2-enoyl-[acp] ⇌ (3R)-3-Hydroxypalmitoyl-[acyl-carrier protein]  (intracellular)
   Genes: Rxyl_1380

9. (3R)-3-Hydroxytetradecanoyl-[acyl-carrier-protein]:NADP+ oxidoreductase (MNXR188_i), EC 1.1.1.100, 2.3.1.85, 2.3.1.86
   H(+) + 3-Oxotetradecanoyl-[acp] + NADPH ⇌ (3R)-3-Hydroxytetradecanoyl-[acyl-carrier protein] + NADP(+)  (intracellular)
   Genes: Rxyl_1381 or Rxyl_3007

10. (3R)-3-Hydroxypalmitoyl-[acyl-carrier-protein] hydro-lyase (MNXR144_i), EC 2.3.1.85, 2.3.1.86, 4.2.1.59, 4.2.1.61
   H2O + trans-Tetradec-2-enoyl-[acp] ⇌ (3R)-3-Hydroxytetradecanoyl-[acyl-carrier protein]  (intracellular)
   Genes: Rxyl_1380

11. (3R)-3-Hydroxydodecanoyl-[acyl-carrier-protein]:NADP+ oxidoreductase (MNXR186_i), EC 1.1.1.100, 2.3.1.85, 2.3.1.86
   H(+) + 3-Oxododecanoyl-[acp] + NADPH ⇌ (R)-3-Hydroxydodecanoyl-[acp] + NADP(+)  (intracellular)
   Genes: Rxyl_1381 or Rxyl_3007

12. (3R)-3-Hydroxybutanoyl-[acyl-carrier-protein] hydro-lyase (MNXR142_i), EC 2.3.1.85, 2.3.1.86, 4.2.1.58, 4.2.1.59, 4.2.1.60, 4.2.1.61
   H2O + trans-Dodec-2-enoyl-[acp] ⇌ (R)-3-Hydroxydodecanoyl-[acp]  (intracellular)
   Genes: Rxyl_1380

13. (3R)-3-Hydroxydecanoyl-[acyl-carrier-protein]:NADP+ oxidoreductase (MNXR185_i), EC 1.1.1.100, 2.3.1.85, 2.3.1.86
   H(+) + 3-Oxodecanoyl-[acp] + NADPH ⇌ (3R)-3-Hydroxydecanoyl-[acyl-carrier protein] + NADP(+)  (intracellular)
   Genes: Rxyl_1381 or Rxyl_3007

14. (3R)-3-Hydroxybutanoyl-[acyl-carrier-protein] hydro-lyase (MNXR141_i), EC 2.3.1.85, 2.3.1.86, 4.2.1.58, 4.2.1.59, 4.2.1.60, 4.2.1.61
   H2O + trans-Dec-2-enoyl-[acp] ⇌ (3R)-3-Hydroxydecanoyl-[acyl-carrier protein]  (intracellular)
   Genes: Rxyl_1380

15. (3R)-3-Hydroxyoctanoyl-[acyl-carrier-protein]:NADP+ oxidoreductase (MNXR196_i), EC 1.1.1.100, 2.3.1.85, 2.3.1.86
   H(+) + 3-Oxooctanoyl-[acp] + NADPH ⇌ (3R)-3-Hydroxyoctanoyl-[acyl-carrier protein] + NADP(+)  (intracellular)
   Genes: Rxyl_1381 or Rxyl_3007

16. (3R)-3-Hydroxybutanoyl-[acyl-carrier-protein] hydro-lyase (MNXR152_i), EC 2.3.1.85, 2.3.1.86, 4.2.1.58, 4.2.1.59, 4.2.1.61
   H2O + trans-Oct-2-enoyl-[acp] ⇌ (3R)-3-Hydroxyoctanoyl-[acyl-carrier protein]  (intracellular)
   Genes: Rxyl_1380

17. (3R)-3-Hydroxyhexanoyl-[acyl-carrier-protein]:NADP+ oxidoreductase (MNXR195_i), EC 1.1.1.100, 2.3.1.85, 2.3.1.86
   H(+) + 3-Oxohexanoyl-[acp] + NADPH ⇌ (R)-3-Hydroxyhexanoyl-[acp] + NADP(+)  (intracellular)
   Genes: Rxyl_1381 or Rxyl_3007

18. (3R)-3-Hydroxybutanoyl-[acyl-carrier-protein] hydro-lyase (MNXR151_i), EC 2.3.1.85, 2.3.1.86, 4.2.1.58, 4.2.1.59
   H2O + trans-Hex-2-enoyl-[acp] ⇌ (R)-3-Hydroxyhexanoyl-[acp]  (intracellular)
   Genes: Rxyl_1380

19. (3R)-3-Hydroxybutanoyl-[acyl-carrier protein]:NADP+ oxidoreductase (MNXR15709_i), EC 1.1.1.100, 2.3.1.85, 2.3.1.86
   H(+) + acetoacetyl-[acyl-carrier protein] + NADPH ⇌ NADP(+) + (3R)-3-Hydroxybutanoyl-[acyl-carrier protein]  (intracellular)
   Genes: Rxyl_1381 or Rxyl_3007

20. (3R)-3-Hydroxybutanoyl-[acyl-carrier-protein] hydro-lyase (MNXR7646_i), EC 4.2.1.58, 4.2.1.59
   H2O + But-2-enoyl-[acyl-carrier protein] ⇌ (3R)-3-Hydroxybutanoyl-[acyl-carrier protein]  (intracellular)
   Genes: Rxyl_1380

21. Tetradecanoyl-[acyl-carrier protein]:malonyl-CoA C-acyltransferase(decarboxylating, oxoacyl- and enoyl-reducing and thioester-hydrolysing) (MNXR1832_i), EC 1.3.1.10, 2.3.1.85
   H(+) + trans-Tetradec-2-enoyl-[acp] + NADPH ⇌ NADP(+) + myristoyl-[acyl-carrier protein]  (intracellular)
   Genes: Rxyl_0853

22. Tetradecanoyl-[acyl-carrier protein]:malonyl-[acyl-carrier-protein] C-acyltransferase (decarboxylating) (MNXR36129_i), EC 2.3.1.179, 2.3.1.180, 2.3.1.41, 2.3.1.85, 2.3.1.86
   CO(2) + 3-oxopalmitoyl-[acyl-carrier protein] + holo-[acyl-carrier protein] ⇌ carboxyacetyl-[acyl-carrier protein] + myristoyl-[acyl-carrier protein]  (intracellular)
   Genes: Rxyl_1383

23. Acyl-[acyl-carrier-protein]:malonyl-[acyl-carrier-protein] C-acyltransferase (decarboxylating) (MNXR36022_i), EC 2.3.1.179, 2.3.1.180, 2.3.1.41, 2.3.1.85, 2.3.1.86
   acetyl-[acyl-carrier protein] + carboxyacetyl-[acyl-carrier protein] ⇌ acetoacetyl-[acyl-carrier protein] + CO(2) + holo-[acyl-carrier protein]  (intracellular)
   Genes: Rxyl_1378 or Rxyl_1383

24. acetyl-CoA:[acyl-carrier-protein] S-acetyltransferase (MNXR35617_i), EC 2.3.1.179, 2.3.1.180, 2.3.1.38, 2.3.1.41, 2.3.1.85, 2.3.1.86
   CoA + acetyl-[acyl-carrier protein] ⇌ acetyl-CoA(4-) + holo-[acyl-carrier protein]  (intracellular)
   Genes: Rxyl_1378 or MetaCyc_GH8O_2389_MONOMER

25. dodecanoyl-[acyl-carrier-protein]:malonyl-[acyl-carrier-protein] C-acyltransferase (decarboxylating) (MNXR54913_i), EC 2.3.1.179, 2.3.1.180, 2.3.1.41, 2.3.1.85, 2.3.1.86
   CO(2) + 3-Oxotetradecanoyl-[acp] + holo-[acyl-carrier protein] ⇌ carboxyacetyl-[acyl-carrier protein] + a dodecanoyl-[acp]  (intracellular)
   Genes: Rxyl_1383

26. Dodecanoyl-[acyl-carrier protein]:malonyl-CoA C-acyltransferase(decarboxylating, oxoacyl- and enoyl-reducing) (MNXR55308_i), EC 1.3.1.9, 2.3.1.86
   H(+) + NADH(2-) + trans-Dodec-2-enoyl-[acp] ⇌ a dodecanoyl-[acp] + NAD(+)  (intracellular)
   Genes: Rxyl_0853

27. Dodecanoyl-[acyl-carrier protein]: malonyl-CoA C-acyltransferase(decarboxylating, oxoacyl- and enoyl-reducing and thioester-hydrolysing) (MNXR55309_i), EC 1.3.1.10, 2.3.1.85
   H(+) + trans-Dodec-2-enoyl-[acp] + NADPH ⇌ NADP(+) + a dodecanoyl-[acp]  (intracellular)
   Genes: Rxyl_0853

28. Dodecanoyl-[acyl-carrier-protein] hydrolase (MNXR36855_i), EC 3.1.2.14, 3.1.2.21
   H2O + a dodecanoyl-[acp] ⇌ H(+) + laurate + holo-[acyl-carrier protein]  (intracellular)

29. Decanoyl-[acyl-carrier protein]:malonyl-[acyl-carrier-protein] C-acyltransferase (decarboxylating) (MNXR36128_i), EC 2.3.1.179, 2.3.1.180, 2.3.1.41, 2.3.1.85, 2.3.1.86
   CO(2) + 3-Oxododecanoyl-[acp] + holo-[acyl-carrier protein] ⇌ decanoyl-[acyl-carrier protein] + carboxyacetyl-[acyl-carrier protein]  (intracellular)
   Genes: Rxyl_1383

30. Decanoyl-[acyl-carrier protein]:malonyl-CoA C-acyltransferase(decarboxylating, oxoacyl- and enoyl-reducing) (MNXR1825_i), EC 1.3.1.9, 2.3.1.86
   H(+) + NADH(2-) + trans-Dec-2-enoyl-[acp] ⇌ decanoyl-[acyl-carrier protein] + NAD(+)  (intracellular)
   Genes: Rxyl_0853

31. Decanoyl-[acyl-carrier protein]:malonyl-CoA C-acyltransferase(decarboxylating, oxoacyl- and enoyl-reducing and thioester-hydrolysing) (MNXR1826_i), EC 1.3.1.10, 2.3.1.85
   H(+) + trans-Dec-2-enoyl-[acp] + NADPH ⇌ decanoyl-[acyl-carrier protein] + NADP(+)  (intracellular)
   Genes: Rxyl_0853

32. Octanoyl-[acyl-carrier protein]:malonyl-CoA C-acyltransferase(decarboxylating, oxoacyl- and enoyl-reducing and thioester-hydrolysing) (MNXR1848_i), EC 1.3.1.10, 2.3.1.85
   H(+) + trans-Oct-2-enoyl-[acp] + NADPH ⇌ NADP(+) + octanoyl-[acyl-carrier protein]  (intracellular)
   Genes: Rxyl_0853

33. Hexanoyl-[acyl-carrier protein]:oxoacyl- and enoyl-reducing and thioester-hydrolysing) (MNXR1846_i), EC 1.3.1.10, 2.3.1.85
   H(+) + trans-Hex-2-enoyl-[acp] + NADPH ⇌ Hexanoyl-[acp] + NADP(+)  (intracellular)
   Genes: Rxyl_0853

34. hexanoyl-[acyl-carrier protein]:malonyl-[acyl-carrier-protein] C-acyltransferase (decarboxylating) (MNXR36126_i), EC 2.3.1.179, 2.3.1.180, 2.3.1.41, 2.3.1.85, 2.3.1.86
   CO(2) + 3-Oxooctanoyl-[acp] + holo-[acyl-carrier protein] ⇌ carboxyacetyl-[acyl-carrier protein] + Hexanoyl-[acp]  (intracellular)
   Genes: Rxyl_1383

35. Hexanoyl-[acyl-carrier protein]:malonyl-CoA C-acyltransferase(decarboxylating, oxoacyl- and enoyl-reducing) (MNXR1845_i), EC 1.3.1.9, 2.3.1.86
   H(+) + NADH(2-) + trans-Hex-2-enoyl-[acp] ⇌ Hexanoyl-[acp] + NAD(+)  (intracellular)
   Genes: Rxyl_0853

36. Tetradecanoyl-[acyl-carrier protein]:malonyl-CoA C-acyltransferase(decarboxylating, oxoacyl- and enoyl-reducing) (MNXR1831_i), EC 1.3.1.9, 2.3.1.86
   H(+) + NADH(2-) + trans-Tetradec-2-enoyl-[acp] ⇌ myristoyl-[acyl-carrier protein] + NAD(+)  (intracellular)
   Genes: Rxyl_0853

37. Octanoyl-[acyl-carrier protein]:malonyl-CoA C-acyltransferase(decarboxylating, oxoacyl- and enoyl-reducing) (MNXR1847_i), EC 1.3.1.9, 2.3.1.86
   H(+) + NADH(2-) + trans-Oct-2-enoyl-[acp] ⇌ NAD(+) + octanoyl-[acyl-carrier protein]  (intracellular)
   Genes: Rxyl_0853

38. Butyryl-[acyl-carrier protein]:malonyl-CoA C-acyltransferase(decarboxylating, oxoacyl- and enoyl-reducing) (MNXR1843_i), EC 1.3.1.9, 2.3.1.86
   H(+) + NADH(2-) + But-2-enoyl-[acyl-carrier protein] ⇌ Butyryl-[acp] + NAD(+)  (intracellular)
   Genes: Rxyl_0853

39. butyryl-[acyl-carrier protein]:malonyl-[acyl-carrier-protein] C-acyltransferase (decarboxylating) (MNXR36125_i), EC 2.3.1.179, 2.3.1.180, 2.3.1.41, 2.3.1.85, 2.3.1.86
   CO(2) + 3-Oxohexanoyl-[acp] + holo-[acyl-carrier protein] ⇌ carboxyacetyl-[acyl-carrier protein] + Butyryl-[acp]  (intracellular)
   Genes: Rxyl_1383

40. Butyryl-[acyl-carrier protein]:malonyl-CoA C-acyltransferase(decarboxylating, oxoacyl- and enoyl-reducing and thioester-hydrolysing) (MNXR1844_i), EC 1.3.1.10
   H(+) + But-2-enoyl-[acyl-carrier protein] + NADPH ⇌ Butyryl-[acp] + NADP(+)  (intracellular)
   Genes: Rxyl_0853

41. Octanoyl-[acyl-carrier protein]:malonyl-[acyl-carrier-protein] C-acyltransferase (decarboxylating) (MNXR36127_i), EC 2.3.1.179, 2.3.1.180, 2.3.1.41, 2.3.1.85, 2.3.1.86
   CO(2) + 3-Oxodecanoyl-[acp] + holo-[acyl-carrier protein] ⇌ carboxyacetyl-[acyl-carrier protein] + octanoyl-[acyl-carrier protein]  (intracellular)
   Genes: Rxyl_1383

42. Malonyl-CoA:[acyl-carrier-protein] S-malonyltransferase (MNXR35619_i), EC 2.3.1.0, 2.3.1.39, 2.3.1.85, 2.3.1.86
   CoA + carboxyacetyl-[acyl-carrier protein] ⇌ malonyl-CoA(5-) + holo-[acyl-carrier protein]  (intracellular)
   Genes: Rxyl_1379 or Rxyl_3058

43. Acetyl-CoA:carbon-dioxide ligase (ADP-forming) (MNXR358_i), EC 6.4.1.2
   H(+) + malonyl-CoA(5-) + ADP + phosphate ⇌ acetyl-CoA(4-) + ATP + bicarbonate  (intracellular)
   Genes: Rxyl_0035 or Rxyl_0036 or Rxyl_0236 or Rxyl_1572 or Rxyl_2087 or Rxyl_2088 or Rxyl_2464

44. Palmitate:CoA ligase (AMP-forming) (MNXR2003_i), EC 6.2.1.12, 6.2.1.3
   diphosphate(3-) + AMP + palmitoyl-CoA ⇌ palmitate + CoA + ATP  (intracellular)
   Genes: Rxyl_1738 or Rxyl_2060 or Rxyl_2382 or Rxyl_2458

Genes: Rxyl_0853, Rxyl_1380, Rxyl_1383, Rxyl_1381, Rxyl_3007, Rxyl_1378, MetaCyc_GH8O_2389_MONOMER, Rxyl_1379, Rxyl_3058, Rxyl_1738, Rxyl_2060, Rxyl_2382, Rxyl_2458, Rxyl_0035, Rxyl_0036, Rxyl_0236, Rxyl_1572, Rxyl_2087, Rxyl_2088, Rxyl_2464